Chlorocyclohexane and chlorobenzene degradation - Acidithiobacillus caldus SM-1
KEGG pathway acu00361
Organism: Acidithiobacillus caldus SM-1 (Prokaryotes > Bacteria > other Pseudomonadota > Acidithiobacillus)
Projected from a reference pathway through KEGG orthologs, so not all of it need apply to this organism.
Class: Metabolism > Xenobiotics biodegradation and metabolism

Reactions:
  2,5-Dichloro-carboxymethylenebut-2-en-4-olide => 2,5-Dichloro-4-oxohex-2-enedioate. 2,5-Dichloro-carboxymethylenebut-2-en-4-olide + H2O <=> 2,5-Dichloro-4-oxohex-2-enedioate (R06835, EC 3.1.1.45). Catalysed by carboxymethylenebutenolidase: Atc_0981.
  cis-2-Chloro-4-carboxymethylenebut-2-en-1,4-olide => 2-Chloromaleylacetate. cis-2-Chloro-4-carboxymethylenebut-2-en-1,4-olide + H2O <=> 2-Chloromaleylacetate (R05511, EC 3.1.1.45). Catalysed by carboxymethylenebutenolidase: Atc_0981.
  trans-4-Carboxymethylenebut-2-en-4-olide => 2-Maleylacetate. trans-4-Carboxymethylenebut-2-en-4-olide + H2O <=> 2-Maleylacetate (R06838, EC 3.1.1.45). Catalysed by carboxymethylenebutenolidase: Atc_0981.
  cis-4-Carboxymethylenebut-2-en-4-olide => 2-Maleylacetate. cis-4-Carboxymethylenebut-2-en-4-olide + H2O <=> 2-Maleylacetate (R03893, EC 3.1.1.45). Catalysed by carboxymethylenebutenolidase: Atc_0981.
  Protoanemonin => cis-Acetylacrylate. Protoanemonin + H2O <=> cis-Acetylacrylate (R05510, EC 3.1.1.45). Catalysed by carboxymethylenebutenolidase: Atc_0981.
  2,3,5-Trichlorodienelactone => 2,3,5-Trichloromaleylacetate. 2,3,5-Trichlorodienelactone + H2O <=> 2,3,5-Trichloromaleylacetate (R09136, EC 3.1.1.45). Catalysed by carboxymethylenebutenolidase: Atc_0981.
